Cecum.out.p_ctg.gfa.seq.fa.len.linear.fa.bin.852 (ParkinsonLab/ChickenGIT_modeling): adipate degradation
Organism: an organism or community that the file does not name
31 reactions and 2 genes.

1. Succinyl-CoA:acetyl-CoA C-acyltransferase, EC 2.3.1.9, 2.3.1.16
   CoA + 3-Oxoadipyl-CoA → Acetyl-CoA + Succinyl-CoA  (cytosol)
   KEGG R00829; MetaNetX MNXR94967

2. (S)-3-Hydroxybutanoyl-CoA:NAD+ oxidoreductase, EC 1.1.1.35
   NAD + (S)-3-Hydroxybutyryl-CoA ⇌ H+ + NADH + Acetoacetyl-CoA  (cytosol)
   Genes: sequence_3_73706_74539
   KEGG R01975; MetaNetX MNXR100541

3. 3-Hydroxypropionyl-CoA hydro-lyase, EC 4.2.1.116
   3-Hydroxypropanoyl-CoA ⇌ H2O + Acrylyl-CoA  (cytosol)
   KEGG R03045; MetaNetX MNXR100691

4. (S)-3-Hydroxydodecanoyl-CoA hydro-lyase, EC 4.2.1.74
   (S)-3-Hydroxydodecanoyl-CoA ⇌ H2O + (2E)-Dodecenoyl-CoA  (cytosol)
   Genes: sequence_3_72547_73290
   KEGG R04170; MetaNetX MNXR97890

5. (S)-3-Hydroxyhexadecanoyl-CoA:NAD+ oxidoreductase, EC 1.1.1.35
   NAD + (S)-3-Hydroxyhexadecanoyl-CoA ⇌ H+ + NADH + 3-Oxopalmitoyl-CoA  (cytosol)
   Genes: sequence_3_73706_74539
   KEGG R04737; MetaNetX MNXR100548

6. (S)-3-Hydroxyhexadecanoyl-CoA hydro-lyase, EC 4.2.1.74
   (S)-3-Hydroxyhexadecanoyl-CoA ⇌ H2O + (2E)-Hexadecenoyl-CoA  (cytosol)
   Genes: sequence_3_72547_73290
   KEGG R04738; MetaNetX MNXR97892

7. (S)-3-Hydroxydodecanoyl-CoA:NAD+ oxidoreductase, EC 1.1.1.35
   NAD + (S)-3-Hydroxydodecanoyl-CoA ⇌ H+ + NADH + 3-Oxododecanoyl-CoA  (cytosol)
   Genes: sequence_3_73706_74539
   KEGG R04741; MetaNetX MNXR100546

8. (S)-Hydroxydecanoyl-CoA:NAD+ oxidoreductase, EC 1.1.1.35
   NAD + (S)-Hydroxydecanoyl-CoA ⇌ H+ + NADH + 3-Oxodecanoyl-CoA  (cytosol)
   Genes: sequence_3_73706_74539
   KEGG R04743; MetaNetX MNXR100545

9. (S)-Hydroxydecanoyl-CoA hydro-lyase, EC 4.2.1.74
   (S)-Hydroxydecanoyl-CoA ⇌ H2O + (2E)-Decenoyl-CoA  (cytosol)
   Genes: sequence_3_72547_73290
   KEGG R04744; MetaNetX MNXR97889

10. (S)-Hydroxyoctanoyl-CoA:NAD+ oxidoreductase, EC 1.1.1.35
   NAD + (S)-Hydroxyoctanoyl-CoA ⇌ H+ + NADH + 3-Oxooctanoyl-CoA  (cytosol)
   Genes: sequence_3_73706_74539
   KEGG R04745; MetaNetX MNXR100544

11. (S)-Hydroxyoctanoyl-CoA hydro-lyase, EC 4.2.1.74
   (S)-Hydroxyoctanoyl-CoA ⇌ H2O + (2E)-Octenoyl-CoA  (cytosol)
   Genes: sequence_3_72547_73290
   KEGG R04746; MetaNetX MNXR97888

12. (S)-Hydroxyhexanoyl-CoA:NAD+ oxidoreductase, EC 1.1.1.35
   NAD + (S)-Hydroxyhexanoyl-CoA ⇌ H+ + NADH + 3-Oxohexanoyl-CoA  (cytosol)
   Genes: sequence_3_73706_74539
   KEGG R04748; MetaNetX MNXR100543

13. (S)-Hydroxyhexanoyl-CoA hydro-lyase, EC 4.2.1.74
   (S)-Hydroxyhexanoyl-CoA ⇌ H2O + (2E)-Hexenoyl-CoA  (cytosol)
   Genes: sequence_3_72547_73290
   KEGG R04749; MetaNetX MNXR97886

14. 3alpha,7alpha,24-trihydroxy-5beta-cholestanoyl-CoA:NAD+ oxidoreductase, EC 1.1.1.35
   NAD + 3alpha,7alpha,24-Trihydroxy-5beta-cholestanoyl-CoA ⇌ H+ + NADH + 3alpha,7alpha-Dihydroxy-5beta-24-oxocholestanoyl-CoA  (cytosol)
   Genes: sequence_3_73706_74539
   KEGG R04810; MetaNetX MNXR109134

15. 3alpha,7alpha,12alpha,24-tetrahydroxy-5beta-cholestanoyl-CoA:NAD+ oxidoreductase, EC 1.1.1.35
   NAD + 3alpha,7alpha,12alpha,24-Tetrahydroxy-5beta-cholestanoyl-CoA ⇌ H+ + NADH + 3alpha,7alpha,12alpha-Trihydroxy-5beta-24-oxocholestanoyl-CoA  (cytosol)
   Genes: sequence_3_73706_74539
   KEGG R04812; MetaNetX MNXR109136

16. 3alpha,7alpha,12alpha,24-tetrahydroxy-5beta-cholestanoyl-CoA:NAD+ oxidoreductase, EC 1.1.1.35
   NAD + (24R,25R)-3alpha,7alpha,12alpha,24-Tetrahydroxy-5beta-cholestan-26- oyl-CoA ⇌ H+ + NADH + 3alpha,7alpha,12alpha-Trihydroxy-5beta-24-oxocholestanoyl-CoA  (cytosol)
   Genes: sequence_3_73706_74539

17. (3S)-3-Hydroxyacyl-CoA:NAD+ oxidoreductase, EC 1.1.1.35
   NAD + (Hydroxymethylphenyl)succinyl-CoA ⇌ H+ + NADH + Benzoylsuccinyl-CoA  (cytosol)
   Genes: sequence_3_73706_74539
   KEGG R05575; MetaNetX MNXR109693

18. (S)-3-hydroxyacyl-CoA:NAD+ oxidoreductase, EC 1.1.1.35
   H+ + NADH + 3-Oxoadipyl-CoA → NAD + (3S)-3-Hydroxyadipyl-CoA  (cytosol)
   Genes: sequence_3_73706_74539
   KEGG R06941; MetaNetX MNXR100555

19. (3S)-3-Hydroxyacyl-CoA:NAD+ oxidoreductase, EC 1.1.1.35
   NAD + (S)-3-Hydroxyacyl-CoA ⇌ H+ + NADH + 3-Oxoacyl-CoA  (cytosol)
   Genes: sequence_3_73706_74539
   KEGG R01778; MetaNetX MNXR100551

20. (3S)-3-Hydroxyacyl-CoA hydro-lyase, EC 4.2.1.74
   (S)-3-Hydroxyacyl-CoA ⇌ H2O + trans-2-Enoyl-CoA  (cytosol)
   Genes: sequence_3_72547_73290
   KEGG R02685; MetaNetX MNXR107667

21. (S)-3-Hydroxytetradecanoyl-CoA:NAD+ oxidoreductase, EC 1.1.1.35
   H+ + NADH + 3-Oxotetradecanoyl-CoA → NAD + (S)-3-Hydroxytetradecanoyl-CoA  (cytosol)
   Genes: sequence_3_73706_74539
   KEGG R04739; MetaNetX MNXR100547

22. (S)-3-Hydroxytetradecanoyl-CoA hydro-lyase, EC 4.2.1.74
   (S)-3-Hydroxytetradecanoyl-CoA ⇌ H2O + (2E)-Tetradecenoyl-CoA  (cytosol)
   Genes: sequence_3_72547_73290
   KEGG R04740; MetaNetX MNXR97891

23. rxn07679, EC 4.2.1.74
   3-Hydroxy-OPC8-CoA ⇌ H2O + trans-2-Enoyl-OPC8-CoA  (cytosol)
   Genes: sequence_3_72547_73290
   KEGG R07889; MetaNetX MNXR111472

24. rxn07680, EC 1.1.1.35
   NAD + 3-Hydroxy-OPC8-CoA ⇌ H+ + NADH + 3-Oxo-OPC8-CoA  (cytosol)
   Genes: sequence_3_73706_74539
   KEGG R07890; MetaNetX MNXR111473

25. rxn07683, EC 4.2.1.74
   3-Hydroxy-OPC6-CoA ⇌ H2O + trans-2-Enoyl-OPC6-CoA  (cytosol)
   Genes: sequence_3_72547_73290
   KEGG R07893; MetaNetX MNXR111476

26. rxn07684, EC 1.1.1.35
   NAD + 3-Hydroxy-OPC6-CoA ⇌ H+ + NADH + 3-Oxo-OPC6-CoA  (cytosol)
   Genes: sequence_3_73706_74539
   KEGG R07894; MetaNetX MNXR111477

27. rxn07687, EC 4.2.1.74
   3-Hydroxy-OPC4-CoA ⇌ H2O + trans-2-Enoyl-OPC4-CoA  (cytosol)
   Genes: sequence_3_72547_73290
   KEGG R07897; MetaNetX MNXR111480

28. rxn07688, EC 1.1.1.35
   NAD + 3-Hydroxy-OPC4-CoA ⇌ H+ + NADH + 3-Oxo-OPC4-CoA  (cytosol)
   Genes: sequence_3_73706_74539
   KEGG R07898; MetaNetX MNXR111481

29. 3-hydroxy-5-methylhex-4-enoyl-CoA:NAD+ oxidoreductase, EC 1.1.1.35
   NAD + 3-Hydroxy-5-methylhex-4-enoyl-CoA ⇌ H+ + NADH + 5-Methyl-3-oxo-4-hexenoyl-CoA  (cytosol)
   Genes: sequence_3_73706_74539
   KEGG R08094; MetaNetX MNXR111673

30. 3-hydroxyacyl-CoA dehydrogenase (3-oxooctadecanoyl-CoA), EC 1.1.1.35
   NAD + (S)-3-Hydroxyoctadecanoyl-CoA → H+ + NADH + 3-Oxostearoyl-CoA  (cytosol)
   Genes: sequence_3_73706_74539

31. 3-Hydroxy-2-methylpropanoate:NAD+ oxidoreductase, EC 1.1.1.35
   NAD + (2R)-3-hydroxy-2-methylpropanoate ⇌ H+ + NADH + (2S)-2-methyl-3-oxopropanoate  (cytosol)
   Genes: sequence_3_73706_74539